A KEGG organism pathway
Organism: Achromobacter seleniivolatilans (Prokaryotes > Bacteria > Betaproteobacteria > Achromobacter) (part 7 of 9)
Derived from the reference map by orthology, which does not show that the pathway is active here.

Further reactions:
(4R)-4-Hydroxy-2-oxoglutarate <=> L-erythro-4-Hydroxyglutamate. L-erythro-4-Hydroxyglutamate + 2-Oxoglutarate <=> (4R)-4-Hydroxy-2-oxoglutarate + L-Glutamate (R05052, EC 2.6.1.1). Catalysed by aspartate aminotransferase: RAS12_05220, RAS12_07935, RAS12_08385.
L-erythro-4-Hydroxyglutamate <=> L-1-Pyrroline-3-hydroxy-5-carboxylate. L-1-Pyrroline-3-hydroxy-5-carboxylate + NAD+ + 2 H2O <=> L-erythro-4-Hydroxyglutamate + NADH + H+ (R04444, EC 1.2.1.88). Catalysed by 1-pyrroline-5-carboxylate dehydrogenase: RAS12_24540; RHH-type transcriptional regulator, proline utilization regulon repressor / proline dehydrogenase / delta 1-pyrroline-5-carboxylate dehydrogenase: putA.
L-erythro-4-Hydroxyglutamate <=> L-1-Pyrroline-3-hydroxy-5-carboxylate. L-1-Pyrroline-3-hydroxy-5-carboxylate + NADP+ + 2 H2O <=> L-erythro-4-Hydroxyglutamate + NADPH + H+ (R04445, EC 1.2.1.88). Catalysed by 1-pyrroline-5-carboxylate dehydrogenase: RAS12_24540; RHH-type transcriptional regulator, proline utilization regulon repressor / proline dehydrogenase / delta 1-pyrroline-5-carboxylate dehydrogenase: putA.
L-erythro-4-Hydroxyglutamate <=> L-4-Hydroxyglutamate semialdehyde. L-erythro-4-Hydroxyglutamate + NADH + H+ <=> L-4-Hydroxyglutamate semialdehyde + NAD+ + H2O (R05051, EC 1.2.1.88). Catalysed by 1-pyrroline-5-carboxylate dehydrogenase: RAS12_24540; RHH-type transcriptional regulator, proline utilization regulon repressor / proline dehydrogenase / delta 1-pyrroline-5-carboxylate dehydrogenase: putA.
(4R)-4-Hydroxy-2-oxoglutarate <=> L-erythro-4-Hydroxyglutamate. D-Aspartate + (4R)-4-Hydroxy-2-oxoglutarate <=> Oxaloacetate + L-erythro-4-Hydroxyglutamate (R05053, EC 2.6.1.21). Catalysed by D-alanine transaminase: RAS12_22660.
Glyoxylate <=> Glycolate. Glycolate + Acceptor <=> Glyoxylate + Reduced acceptor (R00476, EC 1.1.99.14). Catalysed by glycolate dehydrogenase FAD-linked subunit: RAS12_13655; glycolate dehydrogenase FAD-binding subunit: glcE; glycolate dehydrogenase iron-sulfur subunit: glcF.
L-Serine + Glyoxylate <=> Glycine + Hydroxypyruvate. L-Serine + Pyruvate <=> Hydroxypyruvate + L-Alanine (R00585, EC 2.6.1.51). Catalysed by alanine-glyoxylate transaminase / serine-glyoxylate transaminase / serine-pyruvate transaminase: RAS12_05135.
Pyridoxine <=> Pyridoxine phosphate. ATP + Pyridoxine <=> ADP + Pyridoxine phosphate (R01909, EC 2.7.1.35). Catalysed by pyridoxine kinase: pdxK (RAS12_00220).
Glycine <=> L-Threonine. L-Threonine <=> Glycine + Acetaldehyde (R00751, EC 4.1.2.48). Catalysed by threonine aldolase: ltaE (RAS12_15170), RAS12_21675.
D-Threonine <=> Glycine. D-Threonine <=> Glycine + Acetaldehyde (R08195, EC 4.1.2.42). Catalysed by D-threonine aldolase: RAS12_21380.
alpha-Aminopropiononitrile <=> Alanine. alpha-Aminopropiononitrile + 2 H2O <=> Alanine + Ammonia (R03542, EC 3.5.5.1). Catalysed by nitrilase: RAS12_16400.
gamma-Amino-gamma-cyanobutanoate <=> Glutamate. gamma-Amino-gamma-cyanobutanoate + 2 H2O <=> Glutamate + Ammonia (R01887, EC 3.5.5.1). Catalysed by nitrilase: RAS12_16400.
L-Aspartate <=> D-Aspartate (R00491, EC 5.1.1.13). Catalysed by aspartate racemase: RAS12_06265, RAS12_10935.
Pyruvate <=> (S)-Lactate. (S)-Lactate + 2 Ferricytochrome c <=> Pyruvate + 2 Ferrocytochrome c + 2 H+ (R00196, EC 1.1.2.3). Catalysed by L-lactate dehydrogenase (cytochrome): RAS12_06365, RAS12_08440, RAS12_21655.
Acetate <=> Acetyl adenylate. ATP + Acetate <=> Diphosphate + Acetyl adenylate (R00316, EC 6.2.1.1). Catalysed by acetyl-CoA synthetase: RAS12_10785, acs, RAS12_25870.
Acetyl adenylate <=> Acetyl-CoA. Acetyl adenylate + CoA <=> AMP + Acetyl-CoA (R00236, EC 6.2.1.1). Catalysed by acetyl-CoA synthetase: RAS12_10785, acs, RAS12_25870.
Acetaldehyde <=> Acetate. Acetaldehyde + NAD+ + H2O <=> Acetate + NADH + H+ (R00710, EC 1.2.1.3). Catalysed by aldehyde dehydrogenase (NAD+): RAS12_10165, RAS12_25985.
Acetaldehyde <=> Acetate. Acetaldehyde + NADP+ + H2O <=> Acetate + NADPH + H+ (R00711, EC 1.2.1.-). Catalysed by aldehyde dehydrogenase: RAS12_23775.
Acetaldehyde <=> Phosphonoacetaldehyde. Phosphonoacetaldehyde + H2O <=> Acetaldehyde + Orthophosphate (R00747, EC 3.11.1.1). Catalysed by phosphonoacetaldehyde hydrolase: RAS12_14095.
Methylphosphonate <=> alpha-D-Ribose 1-methylphosphonate 5-triphosphate. ATP + Methylphosphonate <=> alpha-D-Ribose 1-methylphosphonate 5-triphosphate + Adenine (R10185, EC 2.7.8.37). Catalysed by alpha-D-ribose 1-methylphosphonate 5-triphosphate synthase subunit PhnL: phnL (RAS12_28980); alpha-D-ribose 1-methylphosphonate 5-triphosphate synthase subunit PhnI: RAS12_28965; alpha-D-ribose 1-methylphosphonate 5-triphosphate synthase subunit PhnH: phnH (RAS12_28960); alpha-D-ribose 1-methylphosphonate 5-triphosphate synthase subunit PhnG: phnG (RAS12_28955).
alpha-D-Ribose 1-methylphosphonate 5-triphosphate <=> alpha-D-Ribose 1-methylphosphonate 5-phosphate. alpha-D-Ribose 1-methylphosphonate 5-triphosphate + H2O <=> alpha-D-Ribose 1-methylphosphonate 5-phosphate + Diphosphate (R10186, EC 3.6.1.63). Catalysed by alpha-D-ribose 1-methylphosphonate 5-triphosphate diphosphatase: RAS12_28945, RAS12_28985.
alpha-D-Ribose 1-methylphosphonate 5-phosphate <=> alpha-D-Ribose 1,2-cyclic phosphate 5-phosphate. alpha-D-Ribose 1-methylphosphonate 5-phosphate + S-Adenosyl-L-methionine + Reduced acceptor <=> alpha-D-Ribose 1,2-cyclic phosphate 5-phosphate + Methane + L-Methionine + 5'-Deoxyadenosine + Acceptor (R10204, EC 4.7.1.1). Catalysed by alpha-D-ribose 1-methylphosphonate 5-phosphate C-P lyase: RAS12_28970.
D-Ribose 1,5-bisphosphate <=> 5-Phospho-alpha-D-ribose 1-diphosphate. D-Ribose 1,5-bisphosphate + ATP <=> 5-Phospho-alpha-D-ribose 1-diphosphate + ADP (R06836, EC 2.7.4.23). Catalysed by ribose 1,5-bisphosphokinase: phnN (RAS12_28935).
Pyruvate <=> (R)-Lactate. (R)-Lactate + 2 Ferricytochrome c <=> Pyruvate + 2 Ferrocytochrome c + 2 H+ (R00197, EC 1.1.2.4). Catalysed by D-lactate dehydrogenase (cytochrome): RAS12_13680.
Acetyl phosphate <=> Acetate. Acetyl phosphate + H2O <=> Acetate + Orthophosphate (R00317, EC 3.6.1.7). Catalysed by acylphosphatase: RAS12_21665.
Pyruvate <=> Acetyl-CoA. Pyruvate + CoA + NAD+ <=> Acetyl-CoA + CO2 + NADH + H+ (R00209, EC 1.2.1.104). Catalysed by pyruvate dehydrogenase E1 component: aceE (RAS12_09810), aceE (RAS12_10900), mdeB (RAS12_14915); dihydrolipoyl dehydrogenase: RAS12_05780, lpdA; pyruvate dehydrogenase E2 component (dihydrolipoyllysine-residue acetyltransferase): aceF (RAS12_09805), RAS12_24735, RAS12_25090.
Pyruvate <=> (S)-Lactate. (S)-Lactate + NAD+ <=> Pyruvate + NADH + H+ (R00703, EC 1.1.1.27). Catalysed by L-lactate dehydrogenase: RAS12_23220.
Pyruvate <=> L-Cysteine. L-Cysteine + H2O <=> Hydrogen sulfide + Pyruvate + Ammonia (R00782, EC 4.4.1.13). Catalysed by cysteine-S-conjugate beta-lyase: metC.
L-Cystine <=> Thiocysteine. L-Cystine + H2O <=> Pyruvate + Ammonia + Thiocysteine (R02408, EC 4.4.1.13). Catalysed by cysteine-S-conjugate beta-lyase: metC.
L-Cysteate <=> 3-Sulfopyruvate. L-Cysteate + 2-Oxoglutarate <=> 3-Sulfopyruvate + L-Glutamate (R02433, EC 2.6.1.1). Catalysed by aspartate aminotransferase: RAS12_05220, RAS12_07935, RAS12_08385.
Pyruvate <=> D-Alanine. D-Alanine + 2-Oxoglutarate <=> Pyruvate + D-Glutamate (R01148, EC 2.6.1.21). Catalysed by D-alanine transaminase: RAS12_22660.
D-Alanine <=> D-Alanyl-D-alanine. ATP + 2 D-Alanine <=> ADP + Orthophosphate + D-Alanyl-D-alanine (R01150, EC 6.3.2.4). Catalysed by D-alanine-D-alanine ligase: RAS12_18065.
D-Alanine <=> O-D-Alanyl-poly(ribitol phosphate). ATP + D-Alanine + Poly(ribitol phosphate) <=> AMP + Diphosphate + O-D-Alanyl-poly(ribitol phosphate) (R02718, EC 6.1.1.13). Catalysed by D-alanine--poly(phosphoribitol) ligase subunit 1: RAS12_14645, RAS12_18905; D-alanine--poly(phosphoribitol) ligase subunit 2: RAS12_14640, RAS12_18925.
Pyruvate <=> D-Alanine. D-Amino acid + Pyruvate <=> 2-Oxo acid + D-Alanine (R01344, EC 2.6.1.21). Catalysed by D-alanine transaminase: RAS12_22660.
Pyruvate <=> Mercaptopyruvate. Mercaptopyruvate + Thioredoxin <=> Hydrogen sulfide + Pyruvate + Thioredoxin disulfide (R03105, EC 2.8.1.2). Catalysed by thiosulfate/3-mercaptopyruvate sulfurtransferase: RAS12_08295, RAS12_14120.
3-Sulfinylpyruvate <=> 3-Sulfino-L-alanine. 3-Sulfino-L-alanine + 2-Oxoglutarate <=> 3-Sulfinylpyruvate + L-Glutamate (R02619, EC 2.6.1.1). Catalysed by aspartate aminotransferase: RAS12_05220, RAS12_07935, RAS12_08385.
3-Sulfino-L-alanine <=> Sulfur dioxide. 3-Sulfino-L-alanine <=> L-Alanine + Sulfur dioxide (R00863, EC 4.1.1.12). Catalysed by aspartate 4-decarboxylase: RAS12_08960, RAS12_14455.
L-Cysteine + [Enzyme]-cysteine <=> [Enzyme]-S-sulfanylcysteine. [Enzyme]-cysteine + L-Cysteine <=> [Enzyme]-S-sulfanylcysteine + L-Alanine (R07460, EC 2.8.1.7). Catalysed by cysteine desulfurase: RAS12_03335.
3-Sulfino-L-alanine <=> Hypotaurine. 3-Sulfino-L-alanine <=> Hypotaurine + CO2 (R02466, EC 4.1.1.15). Catalysed by glutamate decarboxylase: RAS12_18630.
Taurine <=> L-Cysteate. L-Cysteate <=> Taurine + CO2 (R01682, EC 4.1.1.15). Catalysed by glutamate decarboxylase: RAS12_18630.
Mercaptopyruvate <=> L-Cysteine. L-Cysteine + 2-Oxoglutarate <=> Mercaptopyruvate + Glutamate (R00896, EC 2.6.1.1). Catalysed by aspartate aminotransferase: RAS12_05220, RAS12_07935, RAS12_08385.
Methylglyoxal <=> Hydroxyacetone. Methylglyoxal + NADH + H+ <=> Hydroxyacetone + NAD+ (R10718, EC 1.1.1.-). Catalysed by methylglyoxal reductase: RAS12_04475.
Phosphoenolpyruvate <=> Pyruvate. Nucleoside triphosphate + Pyruvate <=> NDP + Phosphoenolpyruvate (R02320, EC 2.7.1.40). Catalysed by pyruvate kinase: pyk.
Glyoxylate <=> Glycolate. Glycolate + NAD+ <=> Glyoxylate + NADH + H+ (R00717, EC 1.1.1.26). Catalysed by glyoxylate reductase: RAS12_25490.
2-Oxoglutarate <=> Succinyl-CoA. 2-Oxoglutarate + CoA + NAD+ <=> Succinyl-CoA + CO2 + NADH + H+ (R08549, EC 1.2.1.105). Catalysed by 2-oxoglutarate dehydrogenase E1 component: RAS12_14880; dihydrolipoyl dehydrogenase: RAS12_05780, lpdA; 2-oxoglutarate dehydrogenase E2 component (dihydrolipoamide succinyltransferase): odhB.
D-Glutamate <=> D-Glutamine. D-Glutamine + H2O <=> D-Glutamate + Ammonia (R01579, EC 3.5.1.2). Catalysed by glutaminase: glsA.
(3S)-Citramalyl-CoA <=> Itaconyl-CoA. (3S)-Citramalyl-CoA <=> Itaconyl-CoA + H2O (R02491, EC 4.2.1.56). Catalysed by itaconyl-CoA hydratase / mesaconyl-C4 CoA hydratase: RAS12_17565.
(3S)-Citramalyl-CoA <=> (S)-2-Methylmalate. Succinyl-CoA + (S)-2-Methylmalate <=> Succinate + (3S)-Citramalyl-CoA (R03154, EC 2.8.3.22). Catalysed by itaconate CoA-transferase: RAS12_17560.
Succinate semialdehyde <=> 2,4-Dihydroxyhept-2-enedioate. Succinate semialdehyde + Pyruvate <=> 2,4-Dihydroxyhept-2-enedioate (R01647, EC 4.1.2.52). Catalysed by 4-hydroxy-2-oxoheptanedioate aldolase: hpaI (RAS12_02570), RAS12_04000.
2-Methylpropanoyl-CoA <=> 2-Methylprop-2-enoyl-CoA. 2-Methylpropanoyl-CoA + Acceptor <=> 2-Methylprop-2-enoyl-CoA + Reduced acceptor (R02661, EC 1.3.8.1, 1.3.8.7). Catalysed by butyryl-CoA dehydrogenase: RAS12_05515; acyl-CoA dehydrogenase: RAS12_06055, RAS12_09485, RAS12_19145.
2-Methylprop-2-enoyl-CoA <=> (S)-3-Hydroxyisobutyryl-CoA. 2-Methylprop-2-enoyl-CoA + H2O <=> (S)-3-Hydroxyisobutyryl-CoA (R04224, EC 4.2.1.17). Catalysed by enoyl-CoA hydratase: RAS12_19940; 3-hydroxyacyl-CoA dehydrogenase / enoyl-CoA hydratase / 3-hydroxybutyryl-CoA epimerase: RAS12_01175.
(S)-3-Hydroxyisobutyrate <=> (S)-Methylmalonate semialdehyde. (S)-3-Hydroxyisobutyrate + NAD+ <=> (S)-Methylmalonate semialdehyde + NADH + H+ (R05066, EC 1.1.1.31). Catalysed by 3-hydroxyisobutyrate dehydrogenase: mmsB (RAS12_09250).
(S)-Methylmalonate semialdehyde <=> Propanoyl-CoA. (S)-Methylmalonate semialdehyde + CoA + NAD+ <=> Propanoyl-CoA + CO2 + NADH + H+ (R00935, EC 1.2.1.27). Catalysed by malonate-semialdehyde dehydrogenase (acetylating) / methylmalonate-semialdehyde dehydrogenase: RAS12_15215, RAS12_26335.
(S)-Methylmalonate semialdehyde <=> Methylmalonate. (S)-Methylmalonate semialdehyde + NAD+ + H2O <=> Methylmalonate + NADH + H+ (R03869, EC 1.2.1.3). Catalysed by aldehyde dehydrogenase (NAD+): RAS12_10165, RAS12_25985.
(S)-Methylmalonate semialdehyde <=> L-3-Aminoisobutanoate. L-Alanine + (S)-Methylmalonate semialdehyde <=> Pyruvate + L-3-Aminoisobutanoate (R04187, EC 2.6.1.18). Catalysed by beta-alanine--pyruvate transaminase: RAS12_26340.
(S)-Methylmalonate semialdehyde <=> L-3-Aminoisobutanoate. L-3-Aminoisobutanoate + 2-Oxoglutarate <=> (S)-Methylmalonate semialdehyde + L-Glutamate (R04188, EC 2.6.1.22). Catalysed by 4-aminobutyrate aminotransferase / (S)-3-amino-2-methylpropionate transaminase / 5-aminovalerate transaminase: RAS12_07080.
2-Methylpropanoyl-CoA <=> [Dihydrolipoyllysine-residue (2-methylpropanoyl)transferase] S-(2-methylpropanoyl)dihydrolipoyllysine. 2-Methylpropanoyl-CoA + Enzyme N6-(dihydrolipoyl)lysine <=> CoA + [Dihydrolipoyllysine-residue (2-methylpropanoyl)transferase] S-(2-methylpropanoyl)dihydrolipoyllysine (R02662, EC 2.3.1.168). Catalysed by 2-oxoisovalerate dehydrogenase E2 component (dihydrolipoyl transacylase): RAS12_10115.
D-Phenylalanine <=> Phenylpyruvate. D-Phenylalanine + H2O + Quinone <=> Phenylpyruvate + Ammonia + Hydroquinone (R01374, EC 1.4.5.1). Catalysed by D-amino-acid dehydrogenase: RAS12_02015, RAS12_05555, RAS12_11030, RAS12_12460, RAS12_19295.
Phenylpyruvate <=> 2-Hydroxyphenylacetate. Phenylpyruvate + Oxygen <=> 2-Hydroxyphenylacetate + CO2 (R01372, EC 1.13.11.27). Catalysed by 4-hydroxyphenylpyruvate dioxygenase: hppD.
D-Phenylalanine <=> Phenylpyruvate. D-Phenylalanine + 2-Oxoglutarate <=> Phenylpyruvate + D-Glutamate (R01582, EC 2.6.1.21). Catalysed by D-alanine transaminase: RAS12_22660.
2-Phenylacetamide <=> Phenylacetic acid. 2-Phenylacetamide + H2O <=> Phenylacetic acid + Ammonia (R02540, EC 3.5.1.4). Catalysed by amidase: RAS12_03750, RAS12_04585, RAS12_12875, RAS12_29905.
Phenylacetic acid <=> Phenylacetaldehyde. Phenylacetaldehyde + NAD+ + H2O <=> Phenylacetic acid + NADH + H+ (R02536, EC 1.2.1.39). Catalysed by phenylacetaldehyde dehydrogenase: RAS12_12605.
2,5-Dihydroxybenzoate <=> Maleylpyruvate. 2,5-Dihydroxybenzoate + Oxygen <=> Maleylpyruvate (R02656, EC 1.13.11.4). Catalysed by gentisate 1,2-dioxygenase: RAS12_19735, gtdA (RAS12_25250).
3-Fumarylpyruvate <=> Fumarate + Pyruvate. 3-Fumarylpyruvate + H2O <=> Fumarate + Pyruvate (R01085, EC 3.7.1.20). Catalysed by fumarylpyruvate hydrolase: RAS12_13755, RAS12_25245.
4-Hydroxyphenylacetaldehyde <=> 4-Hydroxyphenylacetate. 4-Hydroxyphenylacetaldehyde + NAD+ + H2O <=> 4-Hydroxyphenylacetate + NADH + H+ (R02695, EC 1.2.1.39). Catalysed by phenylacetaldehyde dehydrogenase: RAS12_12605.
Itaconate <=> Itaconyl-CoA. ATP + Itaconate + CoA <=> ADP + Orthophosphate + Itaconyl-CoA (R02404, EC 6.2.1.5). Catalysed by succinyl-CoA synthetase alpha subunit: sucD; succinyl-CoA synthetase beta subunit: sucC.
Itaconate <=> Itaconyl-CoA. Succinyl-CoA + Itaconate <=> Succinate + Itaconyl-CoA (R02407, EC 2.8.3.-). Catalysed by itaconate CoA-transferase: RAS12_17560.
2-Aminomuconate <=> gamma-Oxalocrotonate. 2-Aminomuconate + H2O <=> gamma-Oxalocrotonate + Ammonia (R03887, EC 3.5.99.5). Catalysed by 2-aminomuconate deaminase: RAS12_26785.
GTP <=> Guanosine 3'-diphosphate 5'-triphosphate. ATP + GTP <=> AMP + Guanosine 3'-diphosphate 5'-triphosphate (R00429, EC 2.7.6.5). Catalysed by GTP pyrophosphokinase: RAS12_15420; GTP diphosphokinase / guanosine-3',5'-bis(diphosphate) 3'-diphosphatase: RAS12_05975.
Guanosine 3'-diphosphate 5'-triphosphate <=> Guanosine 3',5'-bis(diphosphate). Guanosine 3'-diphosphate 5'-triphosphate + H2O <=> Guanosine 3',5'-bis(diphosphate) + Orthophosphate (R03409, EC 3.6.1.11, 3.6.1.40). Catalysed by exopolyphosphatase / guanosine-5'-triphosphate,3'-diphosphate pyrophosphatase: ppx (RAS12_29480).
Guanosine 3',5'-bis(diphosphate) <=> GDP. Guanosine 3',5'-bis(diphosphate) + H2O <=> GDP + Diphosphate (R00336, EC 3.1.7.2). Catalysed by GTP diphosphokinase / guanosine-3',5'-bis(diphosphate) 3'-diphosphatase: RAS12_05975.
GDP <=> GTP. GTP + Pyruvate <=> GDP + Phosphoenolpyruvate (R00430, EC 2.7.1.40). Catalysed by pyruvate kinase: pyk.
Xanthosine 5'-phosphate <=> Xanthosine. Xanthosine 5'-phosphate + H2O <=> Xanthosine + Orthophosphate (R02719, EC 3.1.3.5). Catalysed by 5'-nucleotidase: RAS12_25155; 5'/3'-nucleotidase: surE.
dGTP <=> dGMP. dGTP + H2O <=> dGMP + Diphosphate (R01855, EC 3.6.1.-). Catalysed by XTP/dITP diphosphohydrolase: rdgB (RAS12_06070).
dGTP <=> Deoxyguanosine. dGTP + H2O <=> Deoxyguanosine + Triphosphate (R01856, EC 3.1.5.1). Catalysed by dGTPase: RAS12_22355.
Deoxyguanosine <=> dGMP. dGMP + H2O <=> Deoxyguanosine + Orthophosphate (R01968, EC 3.1.3.5, 3.1.3.89). Catalysed by 5'-nucleotidase: RAS12_25155; 5'/3'-nucleotidase: surE; 5'-nucleotidase: RAS12_30655.
GTP <=> dGTP. GTP + Formate <=> dGTP + CO2 + H2O (R11633, EC 1.1.98.6). Catalysed by ribonucleoside-triphosphate reductase (formate): RAS12_08820.
Dihydrofolate <=> Folate. Dihydrofolate + NAD+ <=> Folate + NADH + H+ (R02235, EC 1.5.1.3). Catalysed by dihydrofolate reductase: RAS12_26350.
Folate <=> Tetrahydrofolate. Tetrahydrofolate + 2 NAD+ <=> Folate + 2 NADH + 2 H+ (R00937, EC 1.5.1.3). Catalysed by dihydrofolate reductase: RAS12_26350.
Tetrahydrofolate <=> 10-Formyltetrahydrofolate. 10-Formyltetrahydrofolate + H2O <=> Formate + Tetrahydrofolate (R00944, EC 3.5.1.10). Catalysed by formyltetrahydrofolate deformylase: purU (RAS12_17445).
Folinic acid <=> 5,10-Methenyltetrahydrofolate. ATP + Folinic acid + H+ <=> ADP + Orthophosphate + 5,10-Methenyltetrahydrofolate (R02301, EC 6.3.3.2). Catalysed by 5-formyltetrahydrofolate cyclo-ligase: RAS12_22920.
Tetrahydrofolate <=> 10-Formyltetrahydrofolate. L-Methionyl-tRNA + 10-Formyltetrahydrofolate <=> Tetrahydrofolate + N-Formylmethionyl-tRNA (R03940, EC 2.1.2.9). Catalysed by methionyl-tRNA formyltransferase: RAS12_13375, fmt (RAS12_23455).
Tetrahydrofolate <=> 5,10-Methenyltetrahydrofolate. 5'-Phosphoribosylglycinamide + 5,10-Methenyltetrahydrofolate + H2O <=> 5'-Phosphoribosyl-N-formylglycinamide + Tetrahydrofolate (R04326, EC 2.1.2.2). Catalysed by phosphoribosylglycinamide formyltransferase 1: purN.
Folate <=> Tetrahydrofolate. Tetrahydrofolate + 2 NADP+ <=> Folate + 2 NADPH + 2 H+ (R00940, EC 1.5.1.3). Catalysed by dihydrofolate reductase: RAS12_26350.
Dihydrofolate <=> Folate. Dihydrofolate + NADP+ <=> Folate + NADPH + H+ (R02236, EC 1.5.1.3). Catalysed by dihydrofolate reductase: RAS12_26350.
L-Methionine <=> Methanethiol. O-Acetyl-L-homoserine + Methanethiol <=> L-Methionine + Acetate (R00651, EC 2.5.1.49). Catalysed by O-acetylhomoserine (thiol)-lyase: RAS12_08615, RAS12_13110.
Thiosulfate <=> Sulfite. Thiosulfate + Cyanide ion <=> Sulfite + Thiocyanate (R01931, EC 2.8.1.1). Catalysed by thiosulfate/3-mercaptopyruvate sulfurtransferase: RAS12_08295, RAS12_14120.
P1,P4-Bis(5'-adenosyl)tetraphosphate <=> ADP. P1,P4-Bis(5'-adenosyl)tetraphosphate + H2O <=> 2 ADP (R00125, EC 3.6.1.41). Catalysed by bis(5'-nucleosyl)-tetraphosphatase (symmetrical): RAS12_19035.
AMP <=> Adenine. AMP + H2O <=> Adenine + D-Ribose 5-phosphate (R00182, EC 3.2.2.4). Catalysed by AMP nucleosidase: RAS12_06020.
AMP <=> Adenosine. ATP + Adenosine <=> ADP + AMP (R00185, EC 2.7.1.20). Catalysed by adenosine kinase: RAS12_18935.
Adenosine <=> Adenine. Adenosine + Orthophosphate <=> Adenine + alpha-D-Ribose 1-phosphate (R01561, EC 2.4.2.1). Catalysed by purine-nucleoside/S-methyl-5'-thioadenosine phosphorylase / adenosine deaminase: pgeF.
AMP <=> Adenine. AMP + Diphosphate <=> Adenine + 5-Phospho-alpha-D-ribose 1-diphosphate (R00190, EC 2.4.2.7). Catalysed by adenine phosphoribosyltransferase: RAS12_23380.
3',5'-Cyclic AMP <=> AMP. 3',5'-Cyclic AMP + H2O <=> AMP (R00191, EC 3.1.4.53). Catalysed by 3',5'-cyclic-AMP phosphodiesterase: cpdA (RAS12_20670), RAS12_21085.
dATP <=> dADP. dATP + Pyruvate <=> dADP + Phosphoenolpyruvate (R01138, EC 2.7.1.40). Catalysed by pyruvate kinase: pyk.
dADP <=> dAMP. ATP + dAMP <=> ADP + dADP (R01547, EC 2.7.4.3). Catalysed by adenylate kinase: adk.
dAMP <=> Deoxyadenosine. dAMP + H2O <=> Deoxyadenosine + Orthophosphate (R02088, EC 3.1.3.5, 3.1.3.89). Catalysed by 5'-nucleotidase: RAS12_25155; 5'/3'-nucleotidase: surE; 5'-nucleotidase: RAS12_30655.
ATP <=> dATP. ATP + Formate <=> dATP + CO2 + H2O (R11634, EC 1.1.98.6). Catalysed by ribonucleoside-triphosphate reductase (formate): RAS12_08820.
Methanesulfonic acid <=> Sulfite. Methanesulfonic acid + Reduced FMN + Oxygen <=> FMN + Sulfite + H2O + Formaldehyde (R10206, EC 1.14.14.34, 1.14.14.5). Catalysed by FMN reductase: msuE (RAS12_04335), ssuE (RAS12_23615); alkanesulfonate monooxygenase: ssuD (RAS12_23620).
L-Methionine <=> Methanethiol. L-Methionine + H2O <=> Methanethiol + Ammonia + 2-Oxobutanoate (R00654, EC 4.4.1.11). Catalysed by methionine-gamma-lyase: RAS12_02085, RAS12_04650.
L-Methionine <=> L-Methionine S-oxide. L-Methionine + Thioredoxin disulfide + H2O <=> L-Methionine S-oxide + Thioredoxin (R02025, EC 1.8.4.14). Catalysed by L-methionine (R)-S-oxide reductase: RAS12_22445.
Cob(I)yrinate a,c diamide <=> Adenosyl cobyrinate a,c diamide. Cob(I)yrinate a,c diamide + ATP <=> Adenosyl cobyrinate a,c diamide + Triphosphate (R05220, EC 2.5.1.17). Catalysed by cob(I)alamin adenosyltransferase: RAS12_22710.
1-(5'-Phosphoribosyl)-5-amino-4-imidazolecarboxamide <=> 5-Amino-4-imidazolecarboxyamide. 1-(5'-Phosphoribosyl)-5-amino-4-imidazolecarboxamide + Diphosphate <=> 5-Amino-4-imidazolecarboxyamide + 5-Phospho-alpha-D-ribose 1-diphosphate (R04378, EC 2.4.2.7). Catalysed by adenine phosphoribosyltransferase: RAS12_23380.
Hypoxanthine <=> Adenine. Adenine + H2O <=> Hypoxanthine + Ammonia (R01244, EC 3.5.4.2). Catalysed by adenine deaminase: RAS12_02155.
Dimethylallyl diphosphate <=> tRNA containing 6-isopentenyladenosine. Dimethylallyl diphosphate + tRNA adenine <=> Diphosphate + tRNA containing 6-isopentenyladenosine (R01122, EC 2.5.1.75). Catalysed by tRNA dimethylallyltransferase: miaA (RAS12_17515).
3-Methyl-2-oxobutanoic acid <=> L-Valine. L-Valine + Pyruvate <=> 3-Methyl-2-oxobutanoic acid + L-Alanine (R01215, EC 2.6.1.66). Catalysed by alanine-synthesizing transaminase: RAS12_27025.
3-Methyl-2-oxobutanoic acid <=> [Dihydrolipoyllysine-residue (2-methylpropanoyl)transferase] S-(2-methylpropanoyl)dihydrolipoyllysine. 3-Methyl-2-oxobutanoic acid + Enzyme N6-(lipoyl)lysine <=> [Dihydrolipoyllysine-residue (2-methylpropanoyl)transferase] S-(2-methylpropanoyl)dihydrolipoyllysine + CO2 (R01701, EC 1.2.4.4). Catalysed by 2-oxoisovalerate dehydrogenase E1 component subunit alpha: RAS12_10125; 2-oxoisovalerate dehydrogenase E1 component subunit beta: RAS12_10120; 2-oxoisovalerate dehydrogenase E1 component: RAS12_24720, RAS12_25100.
2-Oxobutanoate <=> 2-(alpha-Hydroxypropyl)thiamine diphosphate. 2-Oxobutanoate + Thiamin diphosphate <=> 2-(alpha-Hydroxypropyl)thiamine diphosphate + CO2 (R10996, EC 1.2.4.4). Catalysed by 2-oxoisovalerate dehydrogenase E1 component subunit alpha: RAS12_10125; 2-oxoisovalerate dehydrogenase E1 component subunit beta: RAS12_10120; 2-oxoisovalerate dehydrogenase E1 component: RAS12_24720, RAS12_25100.
2-(alpha-Hydroxypropyl)thiamine diphosphate <=> Enzyme N6-(S-propyldihydrolipoyl)lysine. 2-(alpha-Hydroxypropyl)thiamine diphosphate + Enzyme N6-(lipoyl)lysine <=> Enzyme N6-(S-propyldihydrolipoyl)lysine + Thiamin diphosphate (R10997, EC 1.2.4.4). Catalysed by 2-oxoisovalerate dehydrogenase E1 component subunit alpha: RAS12_10125; 2-oxoisovalerate dehydrogenase E1 component subunit beta: RAS12_10120; 2-oxoisovalerate dehydrogenase E1 component: RAS12_24720, RAS12_25100.
(S)-3-Methyl-2-oxopentanoic acid <=> [Dihydrolipoyllysine-residue (2-methylpropanoyl)transferase] S-(2-methylbutanoyl)dihydrolipoyllysine. (S)-3-Methyl-2-oxopentanoic acid + Enzyme N6-(lipoyl)lysine <=> [Dihydrolipoyllysine-residue (2-methylpropanoyl)transferase] S-(2-methylbutanoyl)dihydrolipoyllysine + CO2 (R04225, EC 1.2.4.4). Catalysed by 2-oxoisovalerate dehydrogenase E1 component subunit alpha: RAS12_10125; 2-oxoisovalerate dehydrogenase E1 component subunit beta: RAS12_10120; 2-oxoisovalerate dehydrogenase E1 component: RAS12_24720, RAS12_25100.
(S)-2-Methylbutanoyl-CoA <=> [Dihydrolipoyllysine-residue (2-methylpropanoyl)transferase] S-(2-methylbutanoyl)dihydrolipoyllysine. (S)-2-Methylbutanoyl-CoA + Enzyme N6-(dihydrolipoyl)lysine <=> CoA + [Dihydrolipoyllysine-residue (2-methylpropanoyl)transferase] S-(2-methylbutanoyl)dihydrolipoyllysine (R03174, EC 2.3.1.168). Catalysed by 2-oxoisovalerate dehydrogenase E2 component (dihydrolipoyl transacylase): RAS12_10115.
D-Fructose 1-phosphate <=> Glycerone phosphate. D-Fructose 1-phosphate <=> Glycerone phosphate + D-Glyceraldehyde (R02568, EC 4.1.2.13). Catalysed by fructose-bisphosphate aldolase, class II: fba.
D-Mannose <=> D-Mannose 6-phosphate. Protein N(pi)-phospho-L-histidine + D-Mannose <=> Protein histidine + D-Mannose 6-phosphate (R02630, EC 2.7.1.191). Catalysed by mannose PTS system EIIA component: RAS12_11495.
alpha-D-Glucose <=> beta-D-Glucose (R01602, EC 5.1.3.3). Catalysed by aldose 1-epimerase: RAS12_00805.
CTP <=> CMP. CTP + H2O <=> CMP + Diphosphate (R00515, EC 3.6.1.-). Catalysed by nucleoside triphosphate pyrophosphatase: RAS12_12690.
CMP <=> Cytidine. CMP + H2O <=> Cytidine + Orthophosphate (R00511, EC 3.1.3.5). Catalysed by 5'-nucleotidase: RAS12_25155; 5'/3'-nucleotidase: surE.
Uracil <=> Cytosine. Cytosine + H2O <=> Uracil + Ammonia (R00974, EC 3.5.4.1). Catalysed by cytosine/creatinine deaminase: RAS12_21530.
CDP <=> CMP. ATP + CMP <=> ADP + CDP (R00512, EC 2.7.4.25). Catalysed by CMP/dCMP kinase: cmk (RAS12_14540).
dCTP <=> dUTP. dCTP + H2O <=> dUTP + Ammonia (R02325, EC 3.5.4.13). Catalysed by dCTP deaminase: dcd (RAS12_26235).
dUDP <=> dUMP. ATP + dUMP <=> ADP + dUDP (R02098, EC 2.7.4.9). Catalysed by dTMP kinase: tmk.
dUTP <=> UTP. UTP + Formate <=> dUTP + CO2 + H2O (R11635, EC 1.1.98.6). Catalysed by ribonucleoside-triphosphate reductase (formate): RAS12_08820.
CTP <=> dCTP. CTP + Formate <=> dCTP + CO2 + H2O (R11636, EC 1.1.98.6). Catalysed by ribonucleoside-triphosphate reductase (formate): RAS12_08820.
(S)-5-Amino-3-oxohexanoic acid <=> L-3-Aminobutyryl-CoA. (S)-5-Amino-3-oxohexanoic acid + Acetyl-CoA <=> L-3-Aminobutyryl-CoA + Acetoacetate (R10564, EC 2.3.1.247). Catalysed by 3-keto-5-aminohexanoate cleavage enzyme: RAS12_25760.
D-Lysine <=> 6-Amino-2-oxohexanoate. D-Lysine + 2-Oxo acid <=> 6-Amino-2-oxohexanoate + D-Amino acid (R02851, EC 2.6.1.21). Catalysed by D-alanine transaminase: RAS12_22660.
L-Serine <=> Dehydroalanine. L-Serine <=> Dehydroalanine + H2O (R00590, EC 4.3.1.17). Catalysed by L-serine dehydratase: RAS12_14135.
L-Serine <=> 5,10-Methylenetetrahydromethanopterin. L-Serine + 5,6,7,8-Tetrahydromethanopterin <=> 5,10-Methylenetetrahydromethanopterin + Glycine + H2O (R09099, EC 2.1.2.1). Catalysed by glycine hydroxymethyltransferase: glyA.
N-Acetyl-D-glucosamine <=> N-Acetyl-alpha-D-glucosamine 1-phosphate. N-Acetyl-D-glucosamine + ATP <=> N-Acetyl-alpha-D-glucosamine 1-phosphate + ADP (R08968, EC 2.7.1.162, 2.7.1.-). Catalysed by N-acetylmuramate 1-kinase: RAS12_17745.
Chitobiose <=> N-Acetyl-D-glucosamine. Chitobiose + H2O <=> 2 N-Acetyl-D-glucosamine (R00022, EC 3.2.1.52). Catalysed by beta-N-acetylhexosaminidase: nagZ (RAS12_01810).
Uroporphyrinogen I <=> Coproporphyrinogen I. Uroporphyrinogen I <=> Coproporphyrinogen I + 4 CO2 (R04972, EC 4.1.1.37). Catalysed by uroporphyrinogen decarboxylase: hemE.
Heme <=> Heme O. Heme + H2O + trans,trans-Farnesyl diphosphate <=> Heme O + Diphosphate (R07411, EC 2.5.1.141). Catalysed by heme o synthase: cyoE (RAS12_20610).
Heme O <=> Heme A. Heme O + H2O + 2 Acceptor <=> Heme A + 2 Reduced acceptor (R07412, EC 1.17.99.9). Catalysed by heme a synthase: RAS12_20615.
L-Proline <=> Hydroxyproline. L-Proline + 2-Oxoglutarate + Oxygen <=> Hydroxyproline + Succinate + CO2 (R01252, EC 1.14.11.2). Catalysed by prolyl 4-hydroxylase: RAS12_09030.
Hydroxyproline <=> L-1-Pyrroline-3-hydroxy-5-carboxylate. Hydroxyproline + NAD+ <=> L-1-Pyrroline-3-hydroxy-5-carboxylate + NADH + H+ (R03291, EC 1.5.1.2). Catalysed by pyrroline-5-carboxylate reductase: proC.
Hydroxyproline <=> L-1-Pyrroline-3-hydroxy-5-carboxylate. Hydroxyproline + NADP+ <=> L-1-Pyrroline-3-hydroxy-5-carboxylate + NADPH + H+ (R03293, EC 1.5.1.2). Catalysed by pyrroline-5-carboxylate reductase: proC.
L-Proline <=> D-Proline (R01255, EC 5.1.1.4). Catalysed by proline racemase: RAS12_29750.
alpha-D-Ribose 1-phosphate <=> D-Ribose 5-phosphate (R01057, EC 5.4.2.2). Catalysed by phosphomannomutase / phosphoglucomutase: RAS12_01285, RAS12_26425.
UMP <=> UTP. UTP + H2O <=> UMP + Diphosphate (R00662, EC 3.6.1.-). Catalysed by nucleoside triphosphate pyrophosphatase: RAS12_12690; UTP pyrophosphatase: RAS12_09435.
UMP <=> Uridine. UMP + H2O <=> Uridine + Orthophosphate (R00963, EC 3.1.3.5). Catalysed by 5'-nucleotidase: RAS12_25155; 5'/3'-nucleotidase: surE.
UMP <=> Uracil. UMP + Diphosphate <=> Uracil + 5-Phospho-alpha-D-ribose 1-diphosphate (R00966, EC 2.4.2.9). Catalysed by uracil phosphoribosyltransferase: upp (RAS12_28700).
Riboflavin <=> FMN. FMN + H2O <=> Riboflavin + Orthophosphate (R00548, EC 3.1.3.2). Catalysed by acid phosphatase (class A): RAS12_10695.
Thiamin diphosphate <=> Thiamin monophosphate. Thiamin diphosphate + H2O <=> Thiamin monophosphate + Orthophosphate (R00615, EC 3.6.1.-). Catalysed by ribosome biogenesis GTPase / thiamine phosphate phosphatase: rsgA.

The pathway described above: Metabolic pathways - Achromobacter seleniivolatilans
KEGG pathway asel01100
